AGORA2 Bacillus amyloliquefaciens DSM7: Histidine metabolism
Organism: Bacillus amyloliquefaciens DSM7
17 reactions and 18 genes.

1. ATP phosphoribosyltransferase, EC 2.4.2.17
   ATP + 5-Phospho-alpha-D-ribose 1-diphosphate => Diphosphate + 1-(5-Phosphoribosyl)-ATP  (cytosol)
   Genes: 692420.6.3592_2.peg

2. phosphoribosyl-ATP pyrophosphatase, EC 3.6.1.31
   H2O + 1-(5-Phosphoribosyl)-ATP => H+ + Diphosphate + 1-(5-Phosphoribosyl)-AMP  (cytosol)
   Genes: 692420.6.3585_5_4.peg

3. phosphoribosyl-AMP cyclohydrolase, EC 3.5.4.19
   H2O + 1-(5-Phosphoribosyl)-AMP => 1-(5-Phosphoribosyl)-5-[(5-phosphoribosylamino)methylideneamino]imidazole-4-carboxamide  (cytosol)
   Genes: 692420.6.3585_5_4.peg

4. 1-(5-phosphoribosyl)-5-[(5-phosphoribosylamino)methylideneamino)imidazole-4-carboxamide isomerase, EC 5.3.1.16
   1-(5-Phosphoribosyl)-5-[(5-phosphoribosylamino)methylideneamino]imidazole-4-carboxamide <=> 5-[(5-phospho-1-deoxyribulos-1-ylamino)methylideneamino]-1-(5-phosphoribosyl)imidazole-4-carboxamide  (cytosol)
   Genes: 692420.6.3587_6.peg

5. Imidazole-glycerol-3-phosphate synthase, EC 2.4.2.-
   L-glutamine + 5-[(5-phospho-1-deoxyribulos-1-ylamino)methylideneamino]-1-(5-phosphoribosyl)imidazole-4-carboxamide => 5-Amino-1-(5-Phospho-D-ribosyl)imidazole-4-carboxamide + D-erythro-1-(Imidazol-4-yl)glycerol 3-phosphate + L-glutamate + H+  (cytosol)
   Genes: 692420.6.3588_7.peg

6. imidazoleglycerol-phosphate dehydratase, EC 4.2.1.19
   D-erythro-1-(Imidazol-4-yl)glycerol 3-phosphate => H2O + 3-(Imidazol-4-yl)-2-oxopropyl phosphate  (cytosol)
   Genes: 692420.6.3589_8.peg

7. Histidinol-phosphate aminotransferase (EC 2.6.1.9)
   2-Oxoglutarate + L-Histidinol phosphate <=> L-glutamate + 3-(Imidazol-4-yl)-2-oxopropyl phosphate  (cytosol)
   Genes: 692420.6.2330_9.peg

8. histidinol-phosphatase, EC 3.1.3.15
   H2O + L-Histidinol phosphate => L-Histidinol + phosphate  (cytosol)
   Genes: 692420.6.2958_11.peg

9. histidinol dehydrogenase, EC 1.1.1.23
   H2O + L-Histidinol + 2 NAD+ => 3 H+ + L-histidine + 2 NADH  (cytosol)
   Genes: 692420.6.3590_15.peg

10. Histidase, EC 4.3.1.3
   L-histidine => Ammonium + Urocanate  (cytosol)
   Genes: g.2986.peg.3010

11. Urocanase, EC 4.2.1.49
   H2O + Urocanate => 4-Imidazolone-5-propanoate  (cytosol)
   Genes: g.2986.peg.3895

12. Imidazolonepropionase, EC 3.5.2.7
   4-Imidazolone-5-propanoate + H2O => N-Formimidoyl-L-glutamate + H+  (cytosol)
   Genes: ((g.2986.peg.3767)) or ((g.2986.peg.3128))

13. formimidoylglutamase, EC 3.5.3.8
   N-Formimidoyl-L-glutamate + H2O + H+ => Formamide + L-glutamate  (cytosol)
   Genes: ((g.2986.peg.3666)) or ((g.2986.peg.3435))

14. Glutamate Formimidoyltransferase, EC 2.1.2.5, 4.3.1.4
   N-Formimidoyl-L-glutamate + H+ + 5,6,7,8-Tetrahydrofolate => 5-Formiminotetrahydrofolate + L-glutamate  (cytosol)

15. L-histidinol:NAD+ oxidoreductase
   L-Histidinol + NAD+ <=> H+ + L-Histidinal + NADH  (cytosol)
   Genes: ((g.2986.peg.2915)) or ((g.2986.peg.2915))

16. L-histidinal:NAD+ oxidoreductase
   H2O + L-Histidinal + NAD+ => 2 H+ + L-histidine + NADH  (cytosol)
   Genes: ((g.2986.peg.2915)) or ((g.2986.peg.2915))

17. Imidazole Acetaldeyde Dehydrogenase, EC 1.2.1.3
   H2O + imidazole-4-acetaldehyde + NAD+ => 2 H+ + imidazol-4-ylacetate + NADH  (cytosol)
   Genes: g.2986.peg.3709 or g.2986.peg.3638 or g.2986.peg.1752

Genes: 692420.6.3592_2.peg, g.2986.peg.3666, g.2986.peg.3435, g.2986.peg.3010, 692420.6.3590_15.peg, g.2986.peg.2915, 692420.6.2958_11.peg, 692420.6.2330_9.peg, 692420.6.3588_7.peg, 692420.6.3589_8.peg, g.2986.peg.3709, g.2986.peg.3638, g.2986.peg.1752, g.2986.peg.3767, g.2986.peg.3128, 692420.6.3585_5_4.peg, 692420.6.3587_6.peg, g.2986.peg.3895